A KEGG organism pathway
Organism: Aurantimicrobium sp. INA4 (Prokaryotes > Bacteria > Actinomycetota > Aurantimicrobium)
Genes are placed on KEGG's reference pathway by orthology. The organism may not use every step.
Only part of this genome's gene assignments is listed here.

Reactions
GTP => 2,5-Diamino-6-(5-phospho-D-ribosylamino)pyrimidin-4(3H)-one. GTP + 4 H2O <=> Formate + 2,5-Diamino-6-(5-phospho-D-ribosylamino)pyrimidin-4(3H)-one + 2 Orthophosphate (R00425, EC 3.5.4.25). Catalysed by 3,4-dihydroxy 2-butanone 4-phosphate synthase / GTP cyclohydrolase II: ribBA (AINA4_12640).
D-Ribulose 5-phosphate => L-3,4-Dihydroxybutan-2-one 4-phosphate. D-Ribulose 5-phosphate <=> L-3,4-Dihydroxybutan-2-one 4-phosphate + Formate (R07281, EC 4.1.99.12). Catalysed by 3,4-dihydroxy 2-butanone 4-phosphate synthase / GTP cyclohydrolase II: ribBA.
5-Amino-6-(1-D-ribitylamino)uracil + L-3,4-Dihydroxybutan-2-one 4-phosphate => 6,7-Dimethyl-8-(D-ribityl)lumazine. 5-Amino-6-(1-D-ribitylamino)uracil + L-3,4-Dihydroxybutan-2-one 4-phosphate <=> 6,7-Dimethyl-8-(D-ribityl)lumazine + 2 H2O + Orthophosphate (R04457, EC 2.5.1.78). Catalysed by 6,7-dimethyl-8-ribityllumazine synthase: ribH (AINA4_12650).

Name of this pathway: Riboflavin metabolism - Aurantimicrobium sp. INA4
KEGG pathway aut00740
Class: Metabolism > Metabolism of cofactors and vitamins
